Fructose and mannose metabolism - Yersinia pestis Pestoides F (biovar Antiqua)
KEGG pathway ypp00051
Organism: Yersinia pestis Pestoides F (biovar Antiqua) (Prokaryotes > Bacteria > Enterobacteria > Yersinia)
Projected from a reference pathway through KEGG orthologs, so not all of it need apply to this organism.
Class: Metabolism > Carbohydrate metabolism

[GDP-Man biosynthesis, Fru-6P => GDP-Man (module M01000, complete in this genome)]
1) D-Fructose 6-phosphate <=> D-Mannose 6-phosphate. D-Mannose 6-phosphate <=> D-Fructose 6-phosphate (R00772, EC 5.3.1.8). Catalysed by mannose-6-phosphate isomerase: YPDSF_0870.
2) D-Mannose 6-phosphate <=> D-Mannose 1-phosphate (R01818, EC 5.4.2.8). Catalysed by phosphomannomutase: YPDSF_1892, YPDSF_2736.
3) D-Mannose 1-phosphate => GDP-mannose. GTP + D-Mannose 1-phosphate <=> Diphosphate + GDP-mannose (R00885, EC 2.7.7.13). Catalysed by mannose-1-phosphate guanylyltransferase: YPDSF_2738.

[GDP-L-Fuc biosynthesis, GDP-Man => GDP-L-Fuc (module M01016, complete in this genome)]
1) GDP-mannose => GDP-4-dehydro-6-deoxy-D-mannose. GDP-mannose <=> GDP-4-dehydro-6-deoxy-D-mannose + H2O (R00888, EC 4.2.1.47). Catalysed by GDPmannose 4,6-dehydratase: YPDSF_2740, YPDSF_2741.
2) GDP-4-dehydro-6-deoxy-D-mannose => GDP-L-fucose. GDP-L-fucose + NADP+ <=> GDP-4-dehydro-6-deoxy-D-mannose + NADPH + H+ (R05692, EC 1.1.1.271). Catalysed by GDP-L-fucose synthase: YPDSF_2739.

[Further reactions]
D-Fructose => D-Fructose 6-phosphate. ATP + D-Fructose <=> ADP + D-Fructose 6-phosphate (R00760, EC 2.7.1.4). Catalysed by fructokinase: YPDSF_2841.
D-Fructose 6-phosphate => D-Fructose 1,6-bisphosphate. ATP + D-Fructose 6-phosphate <=> ADP + D-Fructose 1,6-bisphosphate (R00756, EC 2.7.1.11). Catalysed by 6-phosphofructokinase 1: YPDSF_3826.
D-Fructose 1,6-bisphosphate => D-Fructose 6-phosphate. D-Fructose 1,6-bisphosphate + H2O <=> D-Fructose 6-phosphate + Orthophosphate (R00762, EC 3.1.3.11). Catalysed by fructose-1,6-bisphosphatase II: YPDSF_3814; fructose-1,6-bisphosphatase I: YPDSF_3569.
D-Fructose 1,6-bisphosphate <=> D-Glyceraldehyde 3-phosphate. D-Fructose 1,6-bisphosphate <=> Glycerone phosphate + D-Glyceraldehyde 3-phosphate (R01068, EC 4.1.2.13). Catalysed by fructose-bisphosphate aldolase, class II: YPDSF_0593, YPDSF_3324.
D-Glyceraldehyde 3-phosphate <=> Glycerone phosphate (R01015, EC 5.3.1.1). Catalysed by triosephosphate isomerase (TIM): YPDSF_3818.
D-Fructose 1-phosphate <=> Glycerone phosphate + D-Glyceraldehyde (R02568, EC 4.1.2.13). Catalysed by fructose-bisphosphate aldolase, class II: YPDSF_0593, YPDSF_3324.
D-Fructose 1-phosphate => D-Fructose 1,6-bisphosphate. ATP + D-Fructose 1-phosphate <=> ADP + D-Fructose 1,6-bisphosphate (R13203, EC 2.7.1.56). Catalysed by 1-phosphofructokinase: YPDSF_2398.
D-Fructose => D-Fructose 1-phosphate. Protein N(pi)-phospho-L-histidine + D-Fructose <=> Protein histidine + D-Fructose 1-phosphate (R03232, EC 2.7.1.202). Catalysed by fructose PTS system EIIBC or EIIC component: YPDSF_2397.
D-Mannose => D-Mannose 6-phosphate. Protein N(pi)-phospho-L-histidine + D-Mannose <=> Protein histidine + D-Mannose 6-phosphate (R02630, EC 2.7.1.191). Catalysed by mannose PTS system EIIAB component: YPDSF_1366; mannose PTS system EIIC component: YPDSF_1367; mannose PTS system EIID component: YPDSF_1368.
L-Rhamnose <=> L-Rhamnulose (R02437, EC 5.3.1.14). Catalysed by L-rhamnose isomerase: YPDSF_3643.
L-Rhamnulose => L-Rhamnulose 1-phosphate. ATP + L-Rhamnulose <=> ADP + L-Rhamnulose 1-phosphate (R03014, EC 2.7.1.5). Catalysed by rhamnulokinase: YPDSF_3642.
L-Rhamnulose 1-phosphate => (S)-Lactaldehyde + Glycerone phosphate. L-Rhamnulose 1-phosphate <=> Glycerone phosphate + (S)-Lactaldehyde (R02263, EC 4.1.2.19). Catalysed by rhamnulose-1-phosphate aldolase: YPDSF_3644.
2,4-Diketo-3-deoxy-L-fuconate => (S)-Lactate. 2,4-Diketo-3-deoxy-L-fuconate + H2O <=> (S)-Lactate + Pyruvate (R10691, EC 3.7.1.26). Catalysed by 2,4-didehydro-3-deoxy-L-rhamnonate hydrolase: YPDSF_1409.
D-Sorbitol <=> D-Fructose. D-Sorbitol + NAD+ <=> D-Fructose + NADH + H+ (R00875, EC 1.1.1.-). Catalysed by galactitol 2-dehydrogenase / sorbitol dehydrogenase: YPDSF_2409.
alpha-D-Glucose <=> D-Fructose (R00878, EC 5.3.1.5). Catalysed by xylose isomerase: YPDSF_3780.
D-Allose 6-phosphate <=> D-Allulose 6-phosphate (R09030, EC 5.3.1.6). Catalysed by ribose 5-phosphate isomerase B: YPDSF_3008.
L-Fuconate => 2-Dehydro-3-deoxy-L-fuconate. L-Fuconate <=> 2-Dehydro-3-deoxy-L-fuconate + H2O (R03688, EC 4.2.1.68). Catalysed by L-fuconate dehydratase: YPDSF_1408.
2-Dehydro-3-deoxy-L-fuconate => 2,4-Diketo-3-deoxy-L-fuconate. 2-Dehydro-3-deoxy-L-fuconate + NAD+ <=> 2,4-Diketo-3-deoxy-L-fuconate + NADH + H+ (R10690, EC 1.1.1.434). Catalysed by 2-dehydro-3-deoxy-L-fuconate 4-dehydrogenase: YPDSF_1410.
D-Mannitol 1-phosphate <=> D-Fructose 6-phosphate. D-Mannitol 1-phosphate + NAD+ <=> D-Fructose 6-phosphate + NADH + H+ (R00758, EC 1.1.1.17). Catalysed by mannitol-1-phosphate 5-dehydrogenase: YPDSF_0026.
Mannitol <=> D-Fructose. Mannitol + NAD+ <=> D-Fructose + NADH + H+ (R00868, EC 1.1.1.11). Catalysed by D-arabinitol 4-dehydrogenase: YPDSF_0821.
D-Mannitol 1-phosphate <=> Mannitol. D-Mannitol 1-phosphate + H2O <=> Mannitol + Orthophosphate (R02167, EC 3.1.3.22). Catalysed by mannitol-1-/sugar-/sorbitol-6-phosphatase: YPDSF_1970; mannitol-1-/sugar-/sorbitol-6-/2-deoxyglucose-6-phosphatase: YPDSF_0706.
Mannitol => D-Mannitol 1-phosphate. Protein N(pi)-phospho-L-histidine + Mannitol <=> Protein histidine + D-Mannitol 1-phosphate (R02704, EC 2.7.1.197). Catalysed by mannitol PTS system EIICBA or EIICB component: YPDSF_0025.

[Modules complete in this genome]
GDP-L-Fuc biosynthesis, GDP-Man => GDP-L-Fuc (M01016)
GDP-Man biosynthesis, Fru-6P => GDP-Man (M01000)
